Porphyrin metabolism - Brucella canis Oliveri
KEGG pathway bol00860
Organism: Brucella canis Oliveri (Prokaryotes > Bacteria > Alphaproteobacteria > Brucella)
The steps and any description are KEGG's general ones. This genome's genes are matched to them by orthology.
Class: Metabolism > Metabolism of cofactors and vitamins

Porphyrins are a group of chemical compounds with the backbone ring structure consisting of four linked pyrrole units. Metal complexes of porphyrins, as well as those of corrinoids with the one-carbon shorter ring structure, play important biological roles. They include iron-containing heme, magnesium-containing chlorophyll, nickel-containing coenzyme F430 and cobalt-containing cobamide (such as vitamin B12 coenzyme) as shown in this map.

## Cobalamin biosynthesis, anaerobic, uroporphyrinogen III => sirohydrochlorin => cobyrinate a,c-diamide (module M00924, partly present)
1) Uroporphyrinogen III => Precorrin 2. 2 S-Adenosyl-L-methionine + Uroporphyrinogen III <=> 2 S-Adenosyl-L-homocysteine + Precorrin 2 (R03194, EC 2.1.1.107). Catalysed by uroporphyrin-III C-methyltransferase / precorrin-2 dehydrogenase / sirohydrochlorin ferrochelatase: cysG (BCOUA_I0179); uroporphyrin-III C-methyltransferase: cobA (BCOUA_I1297).
2) Precorrin 2 => Sirohydrochlorin. Precorrin 2 + NAD+ <=> Sirohydrochlorin + NADH + H+ (R03947, EC 1.3.1.76). Catalysed by uroporphyrin-III C-methyltransferase / precorrin-2 dehydrogenase / sirohydrochlorin ferrochelatase: cysG.
3) Sirohydrochlorin => Cobalt-sirohydrochlorin. Reaction R05807. No gene is listed for this step.
4) Cobalt-sirohydrochlorin => Cobalt-factor III. Cobalt-sirohydrochlorin + S-Adenosyl-L-methionine <=> Cobalt-factor III + S-Adenosyl-L-homocysteine (R05808, EC 2.1.1.151). Catalysed by precorrin-2/cobalt-factor-2 C20-methyltransferase: cobI (BCOUA_I1288).
5) Cobalt-factor III => Cobalt-precorrin 4. S-Adenosyl-L-methionine + Cobalt-factor III + Reduced acceptor <=> S-Adenosyl-L-homocysteine + Cobalt-precorrin 4 + Acceptor (R11580, EC 2.1.1.272). Catalysed by precorrin-3B C17-methyltransferase / cobalt-factor III methyltransferase: BCOUA_I1301; cobalt-precorrin 5A hydrolase / cobalt-factor III methyltransferase / precorrin-3B C17-methyltransferase: BCOUA_I1289.
6) Cobalt-precorrin 4 => Cobalt-precorrin 5A. Cobalt-precorrin 4 + S-Adenosyl-L-methionine <=> Cobalt-precorrin 5A + S-Adenosyl-L-homocysteine (R05810, EC 2.1.1.271). Catalysed by precorrin-4/cobalt-precorrin-4 C11-methyltransferase: cobM (BCOUA_I1300).
7) Cobalt-precorrin 5A => Cobalt-precorrin 5B. Cobalt-precorrin 5A + H2O <=> Cobalt-precorrin 5B + Acetaldehyde (R07772, EC 3.7.1.12). Catalysed by cobalt-precorrin 5A hydrolase / cobalt-factor III methyltransferase / precorrin-3B C17-methyltransferase: BCOUA_I1289.
8) Cobalt-precorrin 5B => Cobalt-precorrin 6. Cobalt-precorrin 5B + S-Adenosyl-L-methionine <=> Cobalt-precorrin 6 + S-Adenosyl-L-homocysteine (R07773, EC 2.1.1.195). Catalysed by cobalt-precorrin-5B (C1)-methyltransferase: cbiD (BCOUA_I1298).
9) Cobalt-precorrin 6 => Cobalt-dihydro-precorrin 6. Cobalt-precorrin 6 + NADH + H+ <=> Cobalt-dihydro-precorrin 6 + NAD+ (R05812, EC 1.3.1.106). Catalysed by precorrin-6A/cobalt-precorrin-6A reductase: cobK (BCOUA_I1299).
10) Cobalt-dihydro-precorrin 6 => Cobalt-precorrin 7. Cobalt-dihydro-precorrin 6 + S-Adenosyl-L-methionine <=> Cobalt-precorrin 7 + S-Adenosyl-L-homocysteine + CO2 (R07774, EC 2.1.1.196). Catalysed by precorrin-6B C5,15-methyltransferase / cobalt-precorrin-6B C5,C15-methyltransferase: cobL (BCOUA_I1285).
11) Cobalt-precorrin 7 => Cobalt-precorrin 8. Cobalt-precorrin 7 + S-Adenosyl-L-methionine <=> Cobalt-precorrin 8 + S-Adenosyl-L-homocysteine (R07775, EC 2.1.1.289). Catalysed by precorrin-6B C5,15-methyltransferase / cobalt-precorrin-6B C5,C15-methyltransferase: cobL.
12) Cobalt-precorrin 8 <=> Cobyrinate (R05814, EC 5.4.99.60). Catalysed by precorrin-8X/cobalt-precorrin-8 methylmutase: cobH (BCOUA_I1287).
13) Cobyrinate => Cob(II)yrinate a,c diamide. Cobyrinate + 2 L-Glutamine + 2 ATP + 2 H2O <=> Cob(II)yrinate a,c diamide + 2 L-Glutamate + 2 ADP + 2 Orthophosphate (R05815, EC 6.3.5.11). Catalysed by cobyrinic acid a,c-diamide synthase: cobB (BCOUA_I1296).

## Heme biosynthesis, plants and bacteria, glutamate => heme (module M00121, partly present)
1) L-Glutamate => L-Glutamyl-tRNA(Glu). tRNA(Glu) + L-Glutamate + ATP <=> L-Glutamyl-tRNA(Glu) + Diphosphate + AMP (R05578, EC 6.1.1.17). Catalysed by glutamyl-tRNA synthetase: gltX-1 (BCOUA_I1016), gltX-2 (BCOUA_I1147).
2) L-Glutamyl-tRNA(Glu) => (S)-4-Amino-5-oxopentanoate. Reaction R04109. No gene is listed for this step.
3) (S)-4-Amino-5-oxopentanoate => 5-Aminolevulinate. 5-Aminolevulinate <=> (S)-4-Amino-5-oxopentanoate (R02272, EC 5.4.3.8). Catalysed by glutamate-1-semialdehyde 2,1-aminomutase: BCOUA_II0433, BCOUA_II1108.
4) 5-Aminolevulinate => Porphobilinogen. 2 5-Aminolevulinate <=> Porphobilinogen + 2 H2O (R00036, EC 4.2.1.24). Catalysed by porphobilinogen synthase: hemB (BCOUA_I0757).
5) Porphobilinogen => Hydroxymethylbilane. 4 Porphobilinogen + H2O <=> Hydroxymethylbilane + 4 Ammonia (R00084, EC 2.5.1.61). Catalysed by hydroxymethylbilane synthase: hemC (BCOUA_I1887).
6) Hydroxymethylbilane => Uroporphyrinogen III. Hydroxymethylbilane <=> Uroporphyrinogen III + H2O (R03165, EC 4.2.1.75). Catalysed by uroporphyrinogen-III synthase: hemD (BCOUA_I1886).
7) Uroporphyrinogen III => Coproporphyrinogen III. Uroporphyrinogen III <=> Coproporphyrinogen III + 4 CO2 (R03197, EC 4.1.1.37). Catalysed by uroporphyrinogen decarboxylase: hemE (BCOUA_I2066).
8) Coproporphyrinogen III => Protoporphyrinogen IX. Coproporphyrinogen III + Oxygen <=> Protoporphyrinogen IX + 2 CO2 + 2 H2O (R03220, EC 1.3.3.3). Catalysed by coproporphyrinogen III oxidase: hemF (BCOUA_I1550). Alternatively: Coproporphyrinogen III + 2 S-Adenosyl-L-methionine <=> Protoporphyrinogen IX + 2 CO2 + 2 L-Methionine + 2 5'-Deoxyadenosine (R06895, EC 1.3.98.3). Catalysed by oxygen-independent coproporphyrinogen III oxidase: hemN-1 (BCOUA_I0655), hemN-2 (BCOUA_II1199).
9) Protoporphyrinogen IX => Protoporphyrin. Protoporphyrinogen IX + 3 Acceptor <=> Protoporphyrin + 3 Reduced acceptor (R12605, EC 1.3.99.-). Catalysed by protoporphyrinogen IX oxidase: BCOUA_I2065.
10) Protoporphyrin => Heme. Protoporphyrin + Fe2+ <=> Heme + 2 H+ (R00310, EC 4.98.1.1). Catalysed by protoporphyrin/coproporphyrin ferrochelatase: hemH (BCOUA_II0076).

## Cobalamin biosynthesis, aerobic, uroporphyrinogen III => precorrin 2 => cobyrinate a,c-diamide (module M00925, partly present)
1) Uroporphyrinogen III => Precorrin 2. Reaction R03194 (cysG, cobA), as in step 1 of module M00924.
2) Precorrin 2 => Precorrin 3A. S-Adenosyl-L-methionine + Precorrin 2 <=> S-Adenosyl-L-homocysteine + Precorrin 3A + H+ (R03948, EC 2.1.1.130). Catalysed by precorrin-2/cobalt-factor-2 C20-methyltransferase: cobI.
3) Precorrin 3A => Precorrin 3B. Precorrin 3A + Oxygen + NADH + H+ <=> Precorrin 3B + NAD+ + H2O (R05217, EC 1.14.13.83). Catalysed by precorrin-3B synthase: BCOUA_I1286.
4) Precorrin 3B => Precorrin 4. S-Adenosyl-L-methionine + Precorrin 3B <=> S-Adenosyl-L-homocysteine + Precorrin 4 (R05180, EC 2.1.1.131). Catalysed by precorrin-3B C17-methyltransferase / cobalt-factor III methyltransferase: BCOUA_I1301; cobalt-precorrin 5A hydrolase / cobalt-factor III methyltransferase / precorrin-3B C17-methyltransferase: BCOUA_I1289.
5) Precorrin 4 => Precorrin 5. S-Adenosyl-L-methionine + Precorrin 4 <=> S-Adenosyl-L-homocysteine + Precorrin 5 (R05181, EC 2.1.1.133). Catalysed by precorrin-4/cobalt-precorrin-4 C11-methyltransferase: cobM.
6) Precorrin 5 => Precorrin 6X. Reaction R05219. No gene is listed for this step.
7) Precorrin 6X => Precorrin 6Y. Precorrin 6Y + NADP+ <=> Precorrin 6X + NADPH + H+ (R05150, EC 1.3.1.54). Catalysed by precorrin-6A/cobalt-precorrin-6A reductase: cobK.
8) Precorrin 6Y => Precorrin 8X. 2 S-Adenosyl-L-methionine + Precorrin 6Y <=> 2 S-Adenosyl-L-homocysteine + Precorrin 8X + CO2 (R05149, EC 2.1.1.132). Catalysed by precorrin-6B C5,15-methyltransferase / cobalt-precorrin-6B C5,C15-methyltransferase: cobL.
9) Precorrin 8X <=> Hydrogenobyrinate (R05177, EC 5.4.99.61). Catalysed by precorrin-8X/cobalt-precorrin-8 methylmutase: cobH.
10) Hydrogenobyrinate => Hydrogenobyrinate a,c diamide. Hydrogenobyrinate + 2 L-Glutamine + 2 ATP + 2 H2O <=> Hydrogenobyrinate a,c diamide + 2 Orthophosphate + 2 L-Glutamate + 2 ADP (R05224, EC 6.3.5.9). Catalysed by cobyrinic acid a,c-diamide synthase: cobB.
11) Hydrogenobyrinate a,c diamide => Cob(II)yrinate a,c diamide. Hydrogenobyrinate a,c diamide + Cobalt ion + ATP + H2O <=> Cob(II)yrinate a,c diamide + Orthophosphate + ADP + H+ (R05227, EC 6.6.1.2). Catalysed by cobaltochelatase CobN: cobN (BCOUA_I1306); cobaltochelatase CobS: BCOUA_I2022; cobaltochelatase CobT: BCOUA_I2021.

## Cobalamin biosynthesis, cobyrinate a,c-diamide => cobalamin (module M00122, partly present)
1) Cob(II)yrinate a,c diamide => Adenosyl cobyrinate a,c diamide. 2 ATP + 2 Cob(II)yrinate a,c diamide + [Reduced NADPH---hemoprotein reductase] <=> 2 Triphosphate + 2 Adenosyl cobyrinate a,c diamide + [Oxidized NADPH---hemoprotein reductase] (R12184, EC 2.5.1.17). Catalysed by cob(I)alamin adenosyltransferase: BCOUA_I1975; cob(I)alamin adenosyltransferase: cobO (BCOUA_I1305).
2) Adenosyl cobyrinate a,c diamide => Adenosyl cobyrinate hexaamide. Adenosyl cobyrinate a,c diamide + 4 L-Glutamine + 4 ATP + 4 H2O <=> Adenosyl cobyrinate hexaamide + 4 L-Glutamate + 4 Orthophosphate + 4 ADP (R05225, EC 6.3.5.10). Catalysed by adenosylcobyric acid synthase: cobQ (BCOUA_I1311).
3) Adenosyl cobyrinate hexaamide => Adenosyl cobinamide. ATP + Adenosyl cobyrinate hexaamide + (R)-1-Aminopropan-2-ol <=> ADP + Orthophosphate + Adenosyl cobinamide (R07302, EC 6.3.1.10). Catalysed by cobalamin biosynthesis protein CobC: cobC (BCOUA_I1295); adenosylcobinamide-phosphate synthase: cobD (BCOUA_I1294).
4) Adenosyl cobinamide => Adenosyl cobinamide phosphate. Adenosyl cobinamide + ATP <=> Adenosyl cobinamide phosphate + ADP (R05221, EC 2.7.1.156). Catalysed by adenosylcobinamide kinase / adenosylcobinamide-phosphate guanylyltransferase: cobU (BCOUA_I1308). Alternatively: Adenosyl cobinamide + GTP <=> Adenosyl cobinamide phosphate + GDP (R06558, EC 2.7.1.156). Catalysed by adenosylcobinamide kinase / adenosylcobinamide-phosphate guanylyltransferase: cobU.
  Alternative to steps 3-4: Adenosyl cobyrinate hexaamide => Adenosyl cobinamide phosphate. Adenosyl cobyrinate hexaamide + D-1-Aminopropan-2-ol O-phosphate + ATP <=> Adenosyl cobinamide phosphate + ADP + Orthophosphate (R06529, EC 6.3.1.10). Catalysed by cobalamin biosynthesis protein CobC: cobC; adenosylcobinamide-phosphate synthase: cobD.
5) Adenosyl cobinamide phosphate => Adenosine-GDP-cobinamide. Adenosyl cobinamide phosphate + GTP <=> Adenosine-GDP-cobinamide + Diphosphate (R05222, EC 2.7.7.62). Catalysed by adenosylcobinamide kinase / adenosylcobinamide-phosphate guanylyltransferase: cobU.
6) New starting compound: Dimethylbenzimidazole => N1-(5-Phospho-alpha-D-ribosyl)-5,6-dimethylbenzimidazole. Nicotinate D-ribonucleotide + Dimethylbenzimidazole <=> Nicotinate + N1-(5-Phospho-alpha-D-ribosyl)-5,6-dimethylbenzimidazole + H+ (R04148, EC 2.4.2.21). Catalysed by nicotinate-nucleotide--dimethylbenzimidazole phosphoribosyltransferase: cobT (BCOUA_I0867).
7) N1-(5-Phospho-alpha-D-ribosyl)-5,6-dimethylbenzimidazole => alpha-Ribazole. Reaction R04594. No gene is listed for this step.
8) Adenosine-GDP-cobinamide + alpha-Ribazole => Cobamide coenzyme. Cobamide coenzyme + GMP <=> Adenosine-GDP-cobinamide + alpha-Ribazole (R05223, EC 2.7.8.26). Catalysed by adenosylcobinamide-GDP ribazoletransferase: cobS (BCOUA_I0866).

## Further reactions
  Coproporphyrin III => Fe-coproporphyrin III. Fe-coproporphyrin III + 2 H+ <=> Coproporphyrin III + Fe2+ (R11329, EC 4.99.1.9). Catalysed by protoporphyrin/coproporphyrin ferrochelatase: hemH.
  Glycine => 5-Aminolevulinate. Succinyl-CoA + Glycine <=> 5-Aminolevulinate + CoA + CO2 (R00830, EC 2.3.1.37). Catalysed by 5-aminolevulinate synthase: hemA (BCOUA_I0319).
  Sirohydrochlorin => Siroheme. Siroheme + 2 H+ <=> Fe2+ + Sirohydrochlorin (R02864, EC 4.99.1.4). Catalysed by uroporphyrin-III C-methyltransferase / precorrin-2 dehydrogenase / sirohydrochlorin ferrochelatase: cysG.
  Cob(II)yrinate a,c diamide => Cob(I)yrinate a,c diamide. 2 Cob(II)yrinate a,c diamide + Reduced FMN <=> 2 Cob(I)yrinate a,c diamide + FMN + 2 H+ (R05218, EC 1.16.8.-). Catalysed by cob(II)yrinic acid a,c-diamide reductase: BCOUA_I1292.
  Cob(I)yrinate a,c diamide => Adenosyl cobyrinate a,c diamide. Cob(I)yrinate a,c diamide + ATP <=> Adenosyl cobyrinate a,c diamide + Triphosphate (R05220, EC 2.5.1.17). Catalysed by cob(I)alamin adenosyltransferase: BCOUA_I1975; cob(I)alamin adenosyltransferase: cobO.
  Uroporphyrinogen I => Coproporphyrinogen I. Uroporphyrinogen I <=> Coproporphyrinogen I + 4 CO2 (R04972, EC 4.1.1.37). Catalysed by uroporphyrinogen decarboxylase: hemE.
  Fe2+ => Fe3+. Oxygen + 4 Fe2+ + 4 H+ <=> 4 Fe3+ + 2 H2O (R00078, EC 1.16.3.1). Catalysed by bacterioferritin: bfr (BCOUA_II0565).
  Heme => Heme O. Heme + H2O + trans,trans-Farnesyl diphosphate <=> Heme O + Diphosphate (R07411, EC 2.5.1.141). Catalysed by heme o synthase: ctaB (BCOUA_I0469).
  Heme O => Heme A. Heme O + H2O + 2 Acceptor <=> Heme A + 2 Reduced acceptor (R07412, EC 1.17.99.9). Catalysed by heme a synthase: BCOUA_I0787.
  Cob(I)alamin => Cobamide coenzyme. ATP + Cob(I)alamin <=> Triphosphate + Cobamide coenzyme (R01492, EC 2.5.1.17). Catalysed by cob(I)alamin adenosyltransferase: BCOUA_I1975; cob(I)alamin adenosyltransferase: cobO.
  Cobinamide => Adenosyl cobinamide. ATP + Cobinamide <=> Triphosphate + Adenosyl cobinamide (R07268, EC 2.5.1.17). Catalysed by cob(I)alamin adenosyltransferase: BCOUA_I1975; cob(I)alamin adenosyltransferase: cobO.
